Path2Models BMID000000141671: Glycerolipid metabolism
Organism: Streptococcus dysgalactiae subsp. equisimilis (strain GGS_124)
10 reactions and 10 genes.
The model assigns no subsystems; reactions are grouped by the KEGG pathway of their KEGG reaction, so a group may be only a fragment of its pathway. Arrows are two-way because the pipeline did not curate directions.

- H(+) + UDP + 3-D-Glucosyl-1,2-diacylglycerol <=> UDP-D-glucose(2-) + 1,2-diacyl-sn-glycerol in the intracellular. UDPglucose:1,2-diacylglycerol 3-D-glucosyltransferase (EC 2.4.1.157), encoded by SDEG_0548. KEGG R02689.
- H(+) + a 1,2-diacylglycerol-3-phosphate + ADP <=> ATP + 1,2-diacyl-sn-glycerol in the intracellular. ATP:1,2-diacylglycerol 3-phosphotransferase (EC 2.7.1.107), encoded by SDEG_0507. KEGG R02240.
- 1,2-diacyl-sn-glycerol + phosphate <=> a 1,2-diacylglycerol-3-phosphate + H2O in the intracellular. 1,2-diacyl-sn-glycerol 3-phosphate phosphohydrolase (EC 3.1.3.4, 3.1.3.81), encoded by SDEG_0507. KEGG R02239.
- a 1,2-diacylglycerol-3-phosphate + CoA <=> 1-acyl-sn-glycerol 3-phosphate + acyl-CoA in the intracellular. acyl-CoA:1-acyl-sn-glycerol-3-phosphate 2-O-acyltransferase (EC 2.3.1.51), encoded by SDEG_1451. KEGG R02241.
- CoA + 1-acyl-sn-glycerol 3-phosphate <=> acyl-CoA + sn-glycerol 3-phosphate(2-) in the intracellular. acyl-CoA:sn-glycerol-3-phosphate 1-O-acyltransferase (EC 2.3.1.15), encoded by SDEG_0041 or SDEG_1175. KEGG R00851.
- H(+) + sn-glycerol 3-phosphate(2-) + ADP <=> ATP + alditol in the intracellular. ATP:glycerol 3-phosphotransferase (EC 2.7.1.30), encoded by SDEG_1742. KEGG R00847.
- H(+) + NADH(2-) + glycerone <=> NAD(+) + alditol in the intracellular. glycerol:NAD+ 2-oxidoreductase (EC 1.1.1.1, 1.1.1.14, 1.1.1.287, 1.1.1.6, 1.1.99.22), encoded by SDEG_0177. KEGG R01034.
- H(+) + glycerone + NADPH <=> NADP(+) + alditol in the intracellular. glycerol:NADP+ 2-oxidoreductase (glycerone-forming) (EC 1.1.1.-, 1.1.1.156), encoded by SDEG_0177. KEGG R01039.
- H2O + sn-glycerol 3-phosphate(2-) <=> alditol + phosphate in the intracellular. sn-glycerol-3-phosphate phosphohydrolase (EC 3.1.3.21), encoded by SDEG_1742. KEGG R00841.
- H(+) + ADP + glycerone phosphate <=> ATP + glycerone in the intracellular. ATP:glycerone phosphotransferase (EC 2.7.1.29), encoded by SDEG_0554 or SDEG_0556 or SDEG_0557. KEGG R01011.